(S)-lactate fermentation to propanoate, acetate and hydrogen in an organism or community that the file does not name
Subsystem of output_orthofinder_from_IAI1 (PaulineGHG/aucomana), a genome-scale metabolic model of an organism or community that the file does not name. It holds 10 reactions and 23 genes.

1. phosphoribosylglycinamide formyltransferase 2 (ACETATEKIN-RXN)
   ATP + acetate <=> ADP + acetyl phosphate  (cytosol)
   Genes: (CP000802_1_3302) or (CP000802_1_1935) or (CP000802_1_2435)

2. phosphate acetyltransferase (PHOSACETYLTRANS-RXN)
   phosphate + acetyl-CoA <=> acetyl phosphate + CoA  (cytosol)
   Genes: (CP000802_1_2436) or (CP000802_1_2581) or (CP000802_1_2576)

3. formate hydrogenlyase complex iron-sulfur protein (FHLMULTI-RXN)
   H+ + formate => CO2 + H2  (cytosol)
   Genes: (CP000802_1_2851) or (CP000802_1_2847)

4. anaerobic class I fumarate hydratase (fumarase B) (FUMHYDR-RXN)
   (S)-malate <=> H2O + fumarate  (cytosol)
   Genes: (CP000802_1_1679) or (CP000802_1_1678) or (CP000802_1_4362)

5. fumarate reductase (anaerobic) (R601-RXN)
   a menaquinol + fumarate <=> a menaquinone + succinate  (cytosol)
   Genes: (CP000802_1_4397) or (CP000802_1_4394) or (CP000802_1_4395) or (CP000802_1_4396)

6. propionyl-CoA:succinate-CoA transferase (RXN0-268)
   propanoyl-CoA + succinate <=> propanoate + succinyl-CoA  (cytosol)
   Genes: CP000802_1_3075

7. methylmalonyl-CoA mutase (METHYLMALONYL-COA-MUT-RXN)
   (R)-methylmalonyl-CoA <=> succinyl-CoA  (cytosol)
   Genes: CP000802_1_3072

8. malate dehydrogenase, (decarboxylating, NAD-requiring) (malic enzyme) (MALATE-DEH-RXN)
   (S)-malate + NAD+ <=> oxaloacetate + NADH + H+  (cytosol)
   Genes: (CP000802_1_3427) or (CP000802_1_1557)

9. pyruvate formate lyase I (PYRUVFORMLY-RXN)
   formate + acetyl-CoA <=> pyruvate + CoA  (cytosol)
   Genes: (CP000802_1_3301) or (CP000802_1_1006) or (CP000802_1_2727)

10. methylmalonyl-CoA decarboxylase, biotin-independent (RXN-19738)
   (S)-methylmalonyl-CoA [cytosol] + H+ [extracellular] + Na+ [cytosol] => CO2 [cytosol] + propanoyl-CoA [cytosol] + Na+ [extracellular]
   Genes: CP000802_1_3074